AGORA2 Staphylococcus aureus ST228 15532: Pyruvate metabolism
Organism: Staphylococcus aureus ST228 15532
22 reactions and 26 genes.

reaction | equation | compartment | EC | gene rule | PMID
AACGLYDH: aldehyde dehydrogenase (aminoacetaldehyde, nad[c]) | Aminoacetaldehyde + H2O + NAD+ <=> Glycine + 2 H+ + NADH | cytosol | 1.2.1.3 | Staphylococcus_aureus_ST228_15532__.RAST.CDS.1794 or Staphylococcus_aureus_ST228_15532__.RAST.CDS.1966 | -
ACTD: acetoin dehydrogenase | (R)-Acetoin + NAD+ => Diacetyl + H+ + NADH | cytosol | 1.1.1.5 | Staphylococcus_aureus_ST228_15532__.RAST.CDS.96 | -
AKGS: 2-Oxogluterate synthase | CO2 + NADH + Succinyl-CoA => 2-Oxoglutarate + CoA + NAD+ | cytosol | 1.2.4.2, 1.8.1.4, 2.3.1.61 | Staphylococcus_aureus_ST228_15532__.RAST.CDS.1285 or Staphylococcus_aureus_ST228_15532__.RAST.CDS.1284 | -
ALCD19: alcohol dehydrogenase (glycerol) | D-Glyceraldehyde + H+ + NADH <=> Glycerol + NAD+ | cytosol | 1.1.1.1 | Staphylococcus_aureus_ST228_15532__.RAST.CDS.118 or Staphylococcus_aureus_ST228_15532__.RAST.CDS.558 | -
DHAPT: Dihydroxyacetone phosphotransferase | glycerone + Phosphoenolpyruvate => Dihydroxyacetone phosphate + Pyruvate | cytosol | 2.7.1.121 | Staphylococcus_aureus_ST228_15532__.RAST.CDS.603 or Staphylococcus_aureus_ST228_15532__.RAST.CDS.603 or Staphylococcus_aureus_ST228_15532__.RAST.CDS.602 or Staphylococcus_aureus_ST228_15532__.RAST.CDS.601 | -
LDH_D: D-Lactate Dehydrogenase | D-lactate + NAD+ <=> H+ + NADH + Pyruvate | cytosol | 1.1.1.28 | Staphylococcus_aureus_ST228_15532__.RAST.CDS.2409 or Staphylococcus_aureus_ST228_15532__.RAST.CDS.2373 | -
PFL: pyruvate formate lyase | CoA + Pyruvate => Acetyl-CoA + Formate | cytosol | 2.3.1.54 | Staphylococcus_aureus_ST228_15532__.RAST.CDS.195 or Staphylococcus_aureus_ST228_15532__.RAST.CDS.196 | -
ACALD: acetaldehyde dehydrogenase (acetylating) | Acetaldehyde + CoA + NAD+ <=> Acetyl-CoA + H+ + NADH | cytosol | 1.2.1.10 | Staphylococcus_aureus_ST228_15532__.RAST.CDS.118 | -
ACCOACL: Acetyl-CoA:carbon-dioxide ligase (ADP-forming) | Acetyl-CoA + Carboxybiotin-carboxyl-carrier protein => Holocarboxylase (biotin covalent bound to Lys residue of apoC) + Malonyl-CoA | cytosol | 6.4.1.2 | Staphylococcus_aureus_ST228_15532__.RAST.CDS.1572 and Staphylococcus_aureus_ST228_15532__.RAST.CDS.1573 | -
PTAr: phosphotransacetylase | Acetyl-CoA + phosphate <=> Acetyl phosphate + CoA | cytosol | 2.3.1.8 | Staphylococcus_aureus_ST228_15532__.RAST.CDS.541 | -
ACKr: acetate kinase | Acetate + ATP <=> Acetyl phosphate + ADP | cytosol | 2.7.2.1 | Staphylococcus_aureus_ST228_15532__.RAST.CDS.1583 | -
ACYP_2: acylphosphatase (2) | Acetyl phosphate + H2O => Acetate + H+ + phosphate | cytosol | 3.6.1.7 | Staphylococcus_aureus_ST228_15532__.RAST.CDS.1276 | -
POX: pyruvate oxidase | H2O + Pyruvate + Ubiquinone-8 => Acetate + CO2 + Ubiquinol-8 | cytosol | 1.2.2.2 | Staphylococcus_aureus_ST228_15532__.RAST.CDS.2388 or Staphylococcus_aureus_ST228_15532__.RAST.CDS.2388 | -
PYRDC: pyruvate decarboxylase | H+ + Pyruvate => Acetaldehyde + CO2 | cytosol | 4.1.1.1 | Staphylococcus_aureus_ST228_15532__.RAST.CDS.157 | -
GLYOX: Hydroxyacylglutathione Hydrolase | H2O + (R)-S-lactoylglutathionate(1-) => Reduced glutathione + H+ + D-lactate | cytosol | 3.1.2.6 | Staphylococcus_aureus_ST228_15532__.RAST.CDS.1422 | -
D_LACD: D-Lactate dehydrogenase irreversible | 2 Ferricytochrome c + D-lactate => 2 Ferrocytochrome C + 2 H+ + Pyruvate | cytosol | 1.1.2.4, 1.1.2.5 | Staphylococcus_aureus_ST228_15532__.RAST.CDS.2373 or Staphylococcus_aureus_ST228_15532__.RAST.CDS.2409 | -
LDH_D2: D-lactate dehydrogenase | D-lactate + Ubiquinone-8 => Pyruvate + Ubiquinol-8 | cytosol | 1.1.2.4 | Staphylococcus_aureus_ST228_15532__.RAST.CDS.2373 or Staphylococcus_aureus_ST228_15532__.RAST.CDS.2409 | -
LCADi: Lactaldehyde Dehydrogenase | H2O + (S)-lactaldehyde + NAD+ => 2 H+ + L-lactate + NADH | cytosol | 1.2.1.22 | Staphylococcus_aureus_ST228_15532__.RAST.CDS.137 | -
L_LACD: L-Lactate dehydrogenase, irreversible | 2 Ferricytochrome c + L-lactate => 2 Ferrocytochrome C + 2 H+ + Pyruvate | cytosol | - | Staphylococcus_aureus_ST228_15532__.RAST.CDS.2460 or Staphylococcus_aureus_ST228_15532__.RAST.CDS.210 | -
L_LACD2: L-Lactate dehydrogenase (ubiquinone) | L-lactate + Ubiquinone-8 => Pyruvate + Ubiquinol-8 | cytosol | 1.1.2.3 | Staphylococcus_aureus_ST228_15532__.RAST.CDS.2460 or Staphylococcus_aureus_ST228_15532__.RAST.CDS.210 | -
L_LACD3: L-Lactate dehydrogenase (menaquinone) | L-lactate + Menaquinone 8 => Menaquinol 8 + Pyruvate | cytosol | 1.1.2.3 | Staphylococcus_aureus_ST228_15532__.RAST.CDS.210 or Staphylococcus_aureus_ST228_15532__.RAST.CDS.2460 | -
ME2: Malic Enzyme (NADP) | L-malate + NADP+ => CO2 + NADPH + Pyruvate | cytosol | 1.1.1.40 | Staphylococcus_aureus_ST228_15532__.RAST.CDS.1574 | -

Genes: Staphylococcus_aureus_ST228_15532__.RAST.CDS.1794, Staphylococcus_aureus_ST228_15532__.RAST.CDS.1966, Staphylococcus_aureus_ST228_15532__.RAST.CDS.118, Staphylococcus_aureus_ST228_15532__.RAST.CDS.1572, Staphylococcus_aureus_ST228_15532__.RAST.CDS.1573, Staphylococcus_aureus_ST228_15532__.RAST.CDS.1583, Staphylococcus_aureus_ST228_15532__.RAST.CDS.96, Staphylococcus_aureus_ST228_15532__.RAST.CDS.1276, Staphylococcus_aureus_ST228_15532__.RAST.CDS.1285, Staphylococcus_aureus_ST228_15532__.RAST.CDS.1284, Staphylococcus_aureus_ST228_15532__.RAST.CDS.558, Staphylococcus_aureus_ST228_15532__.RAST.CDS.603, Staphylococcus_aureus_ST228_15532__.RAST.CDS.602, Staphylococcus_aureus_ST228_15532__.RAST.CDS.601, Staphylococcus_aureus_ST228_15532__.RAST.CDS.2373, Staphylococcus_aureus_ST228_15532__.RAST.CDS.2409, Staphylococcus_aureus_ST228_15532__.RAST.CDS.1422, Staphylococcus_aureus_ST228_15532__.RAST.CDS.137, Staphylococcus_aureus_ST228_15532__.RAST.CDS.2460, Staphylococcus_aureus_ST228_15532__.RAST.CDS.210, Staphylococcus_aureus_ST228_15532__.RAST.CDS.1574, Staphylococcus_aureus_ST228_15532__.RAST.CDS.195, Staphylococcus_aureus_ST228_15532__.RAST.CDS.196, Staphylococcus_aureus_ST228_15532__.RAST.CDS.2388, Staphylococcus_aureus_ST228_15532__.RAST.CDS.541, Staphylococcus_aureus_ST228_15532__.RAST.CDS.157